One subsystem of Model Exported from COBRA Toolbox (emilpaulitz/PCM), a genome-scale metabolic model of an organism or community that the file does not name: 7 reactions and 2 genes.

- L-Tryptophan [chloroplast] -> Melatonin biosynthesis ex-/import constraint [chloroplast] + L-Tryptophan [cytosol]. transport of tryptophan, no gene assigned.
- Melatonin biosynthesis ex-/import constraint [chloroplast] + Serotonin [cytosol] -> Serotonin [chloroplast]. transport of serotonin, no gene assigned.
- [FA0705] CoA 2:0 [Acetyl coenzyme A] + Serotonin -> Coenzyme A + N-Acetylserotonin in the chloroplast. acetyl-CoA:aralkylamine N-acetyltransferase (EC 2.3.1.87), encoded by At1g26220 or At1g32070. Imported from aragem model, gpr from Uniprot
- N-Acetylserotonin [chloroplast] -> Melatonin precursor export pseudo metabolite [chloroplast] + N-Acetylserotonin [cytosol]. transport of N-Acetylserotonin, no gene assigned.
- Melatonin biosynthesis ex-/import constraint [chloroplast] + 5-Methoxytryptamine [cytosol] -> 5-Methoxytryptamine [chloroplast]. transport of 5-methoxytryptamine, no gene assigned.
- [FA0705] CoA 2:0 [Acetyl coenzyme A] + 5-Methoxytryptamine -> Coenzyme A + Melatonin in the chloroplast. SNAT reaction producing melatonin, encoded by At1g32070.
- Melatonin [chloroplast] -> Melatonin precursor export pseudo metabolite [chloroplast] + Melatonin [cytosol]. transport of melatonin, no gene assigned.

Genes: At1g26220, At1g32070

Subsystem: MetaCyc:serotonin and melatonin biosynthesis II